# Biotin metabolism - Enterobacter sp. HNDS-6
KEGG pathway enth00780
Organism: Enterobacter sp. HNDS-6 (Prokaryotes > Bacteria > Enterobacteria > Enterobacter)
Derived from the reference map by orthology, which does not show that the pathway is active here.
Only part of this genome's gene assignments is listed here.
Class: Metabolism > Metabolism of cofactors and vitamins

Pimeloyl-ACP biosynthesis, BioC-BioH pathway, malonyl-ACP => pimeloyl-ACP (module M00572, complete in this genome):
1. Malonyl-[acyl-carrier protein] => Malonyl-[acp] methyl ester. S-Adenosyl-L-methionine + Malonyl-[acyl-carrier protein] <=> S-Adenosyl-L-homocysteine + Malonyl-[acp] methyl ester (R09543, EC 2.1.1.197). Catalysed by malonyl-CoA O-methyltransferase: bioC (ABFI50_15805).
2. Malonyl-[acp] methyl ester => 3-Ketoglutaryl-[acp] methyl ester. Malonyl-[acp] methyl ester + Malonyl-[acyl-carrier protein] <=> 3-Ketoglutaryl-[acp] methyl ester + CO2 + Acyl-carrier protein (R10115, EC 2.3.1.179, 2.3.1.41). Catalysed by 3-oxoacyl-[acyl-carrier-protein] synthase I: fabB (ABFI50_02650); 3-oxoacyl-[acyl-carrier-protein] synthase II: fabF (ABFI50_17540).
3. 3-Ketoglutaryl-[acp] methyl ester => 3-Hydroxyglutaryl-[acp] methyl ester. Reaction R10116.
4. 3-Hydroxyglutaryl-[acp] methyl ester => Enoylglutaryl-[acp] methyl ester. Reaction R10117.
5. Enoylglutaryl-[acp] methyl ester => Glutaryl-[acp] methyl ester. Enoylglutaryl-[acp] methyl ester + NADPH + H+ <=> Glutaryl-[acp] methyl ester + NADP+ (R10118, EC 1.3.1.10). Catalysed by enoyl-[acyl-carrier protein] reductase I: fabI (ABFI50_21145).
6. Glutaryl-[acp] methyl ester => 3-Ketopimeloyl-[acp] methyl ester. Glutaryl-[acp] methyl ester + Malonyl-[acyl-carrier protein] <=> 3-Ketopimeloyl-[acp] methyl ester + CO2 + Acyl-carrier protein (R10119, EC 2.3.1.179, 2.3.1.41). Catalysed by 3-oxoacyl-[acyl-carrier-protein] synthase I: fabB; 3-oxoacyl-[acyl-carrier-protein] synthase II: fabF.
7. 3-Ketopimeloyl-[acp] methyl ester => 3-Hydroxypimeloyl-[acp] methyl ester. Reaction R10120.
8. 3-Hydroxypimeloyl-[acp] methyl ester => Enoylpimeloyl-[acp] methyl ester. Reaction R10121.
9. Enoylpimeloyl-[acp] methyl ester => Pimeloyl-[acyl-carrier protein] methyl ester. Enoylpimeloyl-[acp] methyl ester + NADPH + H+ <=> Pimeloyl-[acyl-carrier protein] methyl ester + NADP+ (R10122, EC 1.3.1.10). Catalysed by enoyl-[acyl-carrier protein] reductase I: fabI.
10. Pimeloyl-[acyl-carrier protein] methyl ester => Pimeloyl-[acyl-carrier protein]. Pimeloyl-[acyl-carrier protein] methyl ester + H2O <=> Pimeloyl-[acyl-carrier protein] + Methanol (R09725, EC 3.1.1.85). Catalysed by pimeloyl-[acyl-carrier protein] methyl ester esterase: bioH (ABFI50_07640).

Biotin biosynthesis, pimeloyl-ACP/CoA => biotin (module M00123, complete in this genome):
1. Pimeloyl-[acyl-carrier protein] => 8-Amino-7-oxononanoate. Pimeloyl-[acyl-carrier protein] + L-Alanine <=> 8-Amino-7-oxononanoate + Acyl-carrier protein + CO2 (R10124, EC 2.3.1.47). Catalysed by 8-amino-7-oxononanoate synthase: bioF (ABFI50_15800).
2. New starting compound: Pimeloyl-CoA => 8-Amino-7-oxononanoate. Pimeloyl-CoA + L-Alanine <=> 8-Amino-7-oxononanoate + CoA + CO2 (R03210, EC 2.3.1.47). Catalysed by 8-amino-7-oxononanoate synthase: bioF.
3. 8-Amino-7-oxononanoate => 7,8-Diaminononanoate. S-Adenosyl-L-methionine + 8-Amino-7-oxononanoate <=> S-Adenosyl-4-methylthio-2-oxobutanoate + 7,8-Diaminononanoate (R03231, EC 2.6.1.62). Catalysed by adenosylmethionine---8-amino-7-oxononanoate aminotransferase: bioA (ABFI50_15790).
4. 7,8-Diaminononanoate => Dethiobiotin. ATP + 7,8-Diaminononanoate + CO2 <=> ADP + Orthophosphate + Dethiobiotin (R03182, EC 6.3.3.3). Catalysed by dethiobiotin synthetase: bioD (ABFI50_15810), bioD (ABFI50_18975).
5. Dethiobiotin => Biotin. Dethiobiotin + Sulfur donor + 2 S-Adenosyl-L-methionine + 2 e- + 2 H+ <=> Biotin + 2 L-Methionine + 2 5'-Deoxyadenosine (R01078, EC 2.8.1.6). Catalysed by biotin synthase: bioB (ABFI50_15795).

Further reactions:
  8-Amino-7-(carboxyamino)nonanoate => Dethiobiotin. 8-Amino-7-(carboxyamino)nonanoate + ATP <=> Dethiobiotin + ADP + Orthophosphate (R12934, EC 6.3.3.3). Catalysed by dethiobiotin synthetase: bioD.
  Biotin => Biotinyl-5'-AMP. ATP + Biotin <=> Diphosphate + Biotinyl-5'-AMP (R01074, EC 6.3.4.15). Catalysed by BirA family transcriptional regulator, biotin operon repressor / biotin---[acetyl-CoA-carboxylase] ligase: birA (ABFI50_07990).
  Biotinyl-5'-AMP => Holo-[carboxylase]. Biotinyl-5'-AMP + Apo-[carboxylase] <=> AMP + Holo-[carboxylase] (R05145, EC 6.3.4.15). Catalysed by BirA family transcriptional regulator, biotin operon repressor / biotin---[acetyl-CoA-carboxylase] ligase: birA.
  Biotin sulfoxide => Biotin. Biotin sulfoxide + NADPH + H+ <=> Biotin + NADP+ + H2O (R10127, EC 1.-.-.-). Catalysed by biotin/methionine sulfoxide reductase: ABFI50_10075.

Modules complete in this genome:
  Biotin biosynthesis, pimeloyl-ACP/CoA => biotin (M00123)
  Pimeloyl-ACP biosynthesis, BioC-BioH pathway, malonyl-ACP => pimeloyl-ACP (M00572)
